AGORA 1.03 Listeria monocytogenes 4b F2365: Fructose and mannose metabolism
Organism: Listeria monocytogenes 4b F2365
8 reactions and 10 genes.

1. D-Fructose 1-Phosphate D-Glyceraldehyde-3-Phosphate-Lyase (FBA2), EC 4.1.2.13
   D-Fructose 1-phosphate ⇌ Dihydroxyacetone phosphate + D-Glyceraldehyde  (cytosol)
   Genes: 265669.14.peg.2152 or 265669.14.peg.2518

2. Rhamnulose-1-phosphate aldolase (RMPA), EC 4.1.2.19
   L-Rhamnulose 1-phosphate ⇌ Dihydroxyacetone phosphate + (S)-lactaldehyde  (cytosol)
   Genes: 265669.14.peg.2826

3. Hexokinase (D-Fructose:ATP) (HEX7), EC 2.7.1.1, 2.7.1.4
   ATP + D-Fructose → ADP + D-Fructose 6-phosphate + proton  (cytosol)
   Genes: 265669.14.peg.789 or 265669.14.peg.825

4. Mannose-6-Phosphate Isomerase (MAN6PI), EC 5.3.1.8
   D-Mannose 6-phosphate ⇌ D-Fructose 6-phosphate  (cytosol)
   Genes: 265669.14.peg.2127

5. sorbitol-6-phosphate dehydrogenase (SBTPD), EC 1.1.1.140
   Nicotinamide adenine dinucleotide + D-Sorbitol 6-phosphate ⇌ D-Fructose 6-phosphate + proton + Nicotinamide adenine dinucleotide - reduced  (cytosol)
   Genes: 265669.14.peg.570

6. Phosphomannomutase (PMANM), EC 5.4.2.8
   D-Mannose 1-phosphate ⇌ D-Mannose 6-phosphate  (cytosol)
   Genes: 265669.14.peg.2437

7. L-rhamnose isomerase (RMI), EC 5.3.1.14
   L-Rhamnose ⇌ L-Rhamnulose  (cytosol)
   Genes: 265669.14.peg.2827

8. rhamnulokinase (RMK), EC 2.7.1.5
   ATP + L-Rhamnulose → ADP + proton + L-Rhamnulose 1-phosphate  (cytosol)
   Genes: 265669.14.peg.2828